Artificial reactions in Homo sapiens
Subsystem of blankName (saracardoso/Metabolic_Models), a genome-scale metabolic model of Homo sapiens. It holds 9 reactions.

reaction | equation | compartment | EC | gene rule | PMID
MAR09725 | NADP+ [cytosol] + NADPH [nucleus] <-> NADP+ [nucleus] + NADPH [cytosol] | several | - | - | -
MAR00035 | (1aalpha,2beta,3alpha,11calpha)-1a,2,3,11c-tetrahydro-6,11-dimethylbenzo[6,7]phenanthro[3,4-b]oxirene-2,3-diol [cytosol] + (1R)-hydroxy-(2R)-glutathionyl-1,2-dihydronaphthalene [cytosol] + (1S)-hydroxy-(2S)-glutathionyl-1,2-dihydronaphthalene [cytosol] + 1,2-dihydroxy-3,4-epoxy-1,2,3,4-tetrahydronaphthalene [cytosol] + 1,2-naphthoquinone [cytosol] + 1,4-naphthoquinone [cytosol] + 1-naphthylamine [cytosol] + 1-nitro-5,6-dihydroxy-dihydronaphthalene [cytosol] + 1-nitro-5-glutathionyl-6-hydroxy-5,6-dihydronaphthalene [cytosol] + 1-nitro-5-hydroxy-6-glutathionyl-5,6-dihydronaphthalene [cytosol] + 1-nitro-7-glutathionyl-8-hydroxy-7,8-dihydronaphthalene [cytosol] + 1-nitro-7-hydroxy-8-glutathionyl-7,8-dihydronaphthalene [cytosol] + 2,2-dichloro-1,1-ethanediol [cytosol] + 2,3-dihydro-2-S-glutathionyl-3-hydroxy bromobenzene [cytosol] + 2-bromophenol [cytosol] + 3,4-dihydro-3-hydroxy-4-S-glutathionyl bromobenzene [cytosol] + 3-succinoylpyridine [cytosol] + 4-(methylnitrosamino)-1-(1-oxido-3-pyridinyl)-1-butanone [cytosol] + 4-(methylnitrosamino)-1-(3-pyridyl)-1-butanol glucuronide [cytosol] + 4-(methylnitrosamino)-1-(3-pyridyl-N-oxide)-1-butanol [cytosol] + 4,5-dihydro-4-hydroxy-5-S-glutathionyl-benzo[a]pyrene [cytosol] + 4-bromo-3,5-cyclohexadiene-1,2-dione [cytosol] + 6-[2,3-dihydroxy-1-(hydroxymethyl)propyl]-1,2-dihydro-7-hydroxy-9-methoxy-cyclopenta[c][1]benzopyran-3,4-dione [cytosol] + 7,8-dihydro-7-hydroxy-8-S-glutathionyl-benzo[a]pyrene [cytosol] + 7-hydroxymethyl-12-methylbenz[a]anthracene sulfate [cytosol] + 9-hydroxybenzo[a]pyrene-4,5-oxide [cytosol] + aflatoxin B1-endo-8,9-epoxide [cytosol] + aflatoxin B1-exo-8,9-epoxide-GSH [cytosol] + aflatoxin M1-8,9-epoxide [cytosol] + aflatoxin Q1 [cytosol] + benzo[a]pyrene-7,8-dihydrodiol-9,10-oxide [cytosol] + dichloroacetate [cytosol] + gamma-hydroxy-3-pyridinebutanoate [cytosol] + 2 hydrobromic acid [cytosol] + hydrochloride [cytosol] + nitrogen [cytosol] + NNAL-N-glucuronide [cytosol] + N-nitrosomethanamine [cytosol] + S-(1,2-dichlorovinyl)glutathione [cytosol] + S-(2,2-dichloro-1-hydroxy)ethyl glutathione [cytosol] + S-(2-hydroxyethyl)glutathione [cytosol] + trans-5,6-dihydro-5,6-dihydroxy-7,12-dimethylbenz[a]anthracene [cytosol] + trichloroethanol glucuronide [cytosol] -> xenobiotics [extracellular] | several | - | - | -
MAR00036 | (11R)-HPETE [cytosol] + (13E)-11alpha-hydroxy-9,15-dioxoprost-13-enoate [cytosol] + (13E)-tetranor-16-carboxy-LTE4 [peroxisome] + (18R)-hydroxy-(5Z,8Z,11Z,14Z,16E)-eicosapentaenoic acid [cytosol] + 10,11-dihydro-12R-hydroxy-LTC4 [cytosol] + 10,11-dihydro-12R-hydroxy-LTC4 [mitochondria] + 10,11-dihydro-12R-hydroxy-LTC4 [peroxisome] + 10-HETE [cytosol] + 10-HETE [endoplasmic reticulum] + 10-hydroxy-octadec-(12Z)-enoate-9-beta-D-glucuronide [cytosol] + 10-hydroxy-octadec-(12Z)-enoate-9-beta-D-glucuronide [endoplasmic reticulum] + 11,12,15-THETA [cytosol] + 11,12-DHET [cytosol] + 11,12-dihydroxy-(5E,7E,9E,14Z)-eicosatetraenoate [cytosol] + 11,14,15-THETA [cytosol] + 11,15-cyclo-8,12,14-trihydroxy-(5Z,9E)-eicosadienoic acid [cytosol] + 11beta-hydroxyandrost-4-ene-3,17-dione [cytosol] + 11beta-hydroxyandrost-4-ene-3,17-dione [mitochondria] + 11beta-hydroxyandrost-4-ene-3,17-dione [endoplasmic reticulum] + 11-dehydro-thromboxane B2 [cytosol] + 11-HETE [cytosol] + 11-HpODE [cytosol] + 11-trans-LTE4 [cytosol] + 12(R)-HPETE [cytosol] + 12(S)-HHT [cytosol] + 12,20-diHETE [cytosol] + 12,20-diHETE [endoplasmic reticulum] + 12,20-dioxo-LTB4 [cytosol] + 12-epi-LTB4 [cytosol] + 12-hetre [cytosol] + 12-hydroperoxyeicosatetraenoate-glyceryl-ester [cytosol] + 12-hydroxy-13-O-D-glucuronoside-octadec-(9Z)-enoate [cytosol] + 12-hydroxy-13-O-D-glucuronoside-octadec-(9Z)-enoate [endoplasmic reticulum] + 12-hydroxy-arachidonate [endoplasmic reticulum] + 12-O-D-glucuronoside-13-hydroxyoctadec-(9Z)-enoate [cytosol] + 12-O-D-glucuronoside-13-hydroxyoctadec-(9Z)-enoate [endoplasmic reticulum] + 12-oxo-10,11-dihydro-20-COOH-LTB4 [cytosol] + 12-oxo-10,11-dihydro-20-COOH-LTB4 [endoplasmic reticulum] + 12-oxo-c-LTB3 [endoplasmic reticulum] + 12-oxoETE [cytosol] + 13(S)-HODE [cytosol] + 13,14-dihydro-15-keto-PGD2 [cytosol] + 13,14-dihydro-lipoxin A4 [cytosol] + 13-cis-retinoyl-beta-D-glucuronide [endoplasmic reticulum] + 13-HETE [cytosol] + 14,15-DHET [cytosol] + 14,15-EET [endoplasmic reticulum] + 15(S)-HEPE [cytosol] + 15(S)-HETrE [cytosol] + 15-deoxy-delta-12,14-PGD2 [cytosol] + 15-deoxy-delta-12,14-PGJ2 [cytosol] + 15-deoxy-PGD2 [cytosol] + 15-epi-lipoxin A4 [cytosol] + 15-epi-lipoxin A4 [peroxisome] + 15-epi-lipoxin A4 [endoplasmic reticulum] + 15-epi-lipoxin A5 [cytosol] + 15-epi-lipoxin A5 [peroxisome] + 15-epi-lipoxin A5 [endoplasmic reticulum] + 15-epi-lipoxin B4 [cytosol] + 15-epi-lipoxin B4 [peroxisome] + 15-epi-lipoxin B4 [endoplasmic reticulum] + 15-epi-lipoxin B5 [cytosol] + 15-epi-lipoxin B5 [peroxisome] + 15-epi-lipoxin B5 [endoplasmic reticulum] + 15-keto-prostaglandin F2alpha [cytosol] + 15-oxo-prostaglandin E2-glyceryl ester [cytosol] + 16(R)-HETE [cytosol] + 16,18-oxo-18-CoA-dinor-LTE4 [peroxisome] + 17-HETE [cytosol] + 18-COOH-LTB4 [mitochondria] + 18-COOH-LTE4 [peroxisome] + 18-HETE [cytosol] + 18-hydroxy-arachidonate [endoplasmic reticulum] + 19(S)-HETE [cytosol] + 20-hydroxy-5S-HETE [cytosol] + 20-hydroxy-LTB5 [cytosol] + 20-hydroxy-LTB5 [endoplasmic reticulum] + 20-OH-hepoxilin A3 [cytosol] + 20-OH-hepoxilin A3 [endoplasmic reticulum] + 20-trihydroxy-LTB4 [cytosol] + 3(S),10(R)-OH-octadeca-6-trans-4,12-cis-trienoate [mitochondria] + 3(S),10(R)-OH-octadeca-6-trans-4,12-cis-trienoate [peroxisome] + 5(S),6(S)-epoxy-15(R)-HEPE [nucleus] + 5(S)-HEPE [peroxisome] + 5(S)-HpEPE [nucleus] + 5,12,18R-TriHEPE [cytosol] + 5,12,20-TriHETE [cytosol] + 5,12-dihydroxy-(6E)-LTB5 [cytosol] + 5,15-DiHETE [cytosol] + 5,6-DHET [cytosol] + 5,6-EET [endoplasmic reticulum] + 5,6-epoxy-(8Z)-tetradecenoic acid [cytosol] + 5-oxo-12(R)-hydroxy-eicosa-(8E,10E,14Z)-trienoyl-CoA [cytosol] + 5-oxo-12(R)-hydroxy-eicosa-(8E,10E,14Z)-trienoyl-CoA [endoplasmic reticulum] + 5-oxo-12(S)-hydroxy-eicosa-(8E,10E,14Z)-trienoyl-CoA [cytosol] + 5-oxo-12(S)-hydroxy-eicosa-(8E,10E,14Z)-trienoyl-CoA [endoplasmic reticulum] + 6,7-dihydro-12-epi-LTB4 [cytosol] + 6,7-dihydro-12-epi-LTB4 [mitochondria] + 6,7-dihydro-12-epi-LTB4 [peroxisome] + 6,7-dihydro-LTB4 [cytosol] + 6,7-dihydro-LTB4 [mitochondria] + 6,7-dihydro-LTB4 [peroxisome] + 6,7-dihydro-LTB4 [endoplasmic reticulum] + 6-oxo-prostaglandin E1 [cytosol] + 6-oxo-prostaglandin F1alpha [endoplasmic reticulum] + 6-trans-12-epi-LTB4 [cytosol] + 6-trans-12-epi-LTB4 [mitochondria] + 6-trans-12-epi-LTB4 [peroxisome] + 6-trans-LTB4 [cytosol] + 6-trans-LTB4 [mitochondria] + 6-trans-LTB4 [peroxisome] + 7-HETE [cytosol] + 8(S)-HETE [cytosol] + 8,9-DHET [cytosol] + 8,9-EET [endoplasmic reticulum] + 8,9-epoxy-(5Z)-tetradecenoic acid [cytosol] + 8-HETE [cytosol] + 9-HETE [cytosol] + hepoxilin A3-c [cytosol] + hepoxilin A3-c [peroxisome] + leukotriene D5 [cytosol] + lipoxin A4 [nucleus] + lipoxin A4 [peroxisome] + lipoxin A4 [endoplasmic reticulum] + lipoxin B4 [peroxisome] + lipoxin B4 [endoplasmic reticulum] + malonic-dialdehyde [cytosol] + N-acetyl-LTE4 [cytosol] + N-acetyl-LTE4 [nucleus] + omega-carboxy-trinor-LTB4 [mitochondria] + omega-carboxy-trinor-LTB4 [peroxisome] + prostaglandin E2 [endoplasmic reticulum] + prostaglandin E3 [nucleus] + prostaglandin H1 [endoplasmic reticulum] + prostaglandin J2 [endoplasmic reticulum] + prostaglandin-PGB2-glyceryl ester [cytosol] + prostaglandin-PGE2-1-glyceryl ester [cytosol] + prostaglandin-PGE2-3-glyceryl ester [cytosol] + S-(11-hydroxy-9-deoxy-delta12-PGD2)-glutathione [cytosol] + S-(11-OH-9-deoxy-delta9,12-PGD2)-glutathione [cytosol] + S-(PGA1)-glutathione [cytosol] + S-(PGA2)-glutathione [cytosol] + S-(PGJ2)-glutathione [cytosol] + trioxilin A3 [cytosol] + trioxilin A3 [peroxisome] + trioxilin A3 [endoplasmic reticulum] + trioxilin B3 [cytosol] -> arachidonate derivatives [extracellular] | several | - | - | -
MAR00037 | 16alpha-hydroxyestrone [cytosol] + 16alpha-hydroxyestrone [endoplasmic reticulum] + 19-hydroxytestosterone [endoplasmic reticulum] + 21-hydroxyallopregnanolone [cytosol] + 27alpha-hydroxy-7-dehydrocholesterol [cytosol] + 2-hydroxy-17beta-estradiol-1-S-glutathione [cytosol] + 2-hydroxy-17beta-estradiol-1-S-glutathione [mitochondria] + 2-hydroxy-17beta-estradiol-1-S-glutathione [peroxisome] + 2-hydroxy-17beta-estradiol-1-S-glutathione [endoplasmic reticulum] + 2-hydroxy-17beta-estradiol-4-S-glutathione [cytosol] + 2-hydroxy-17beta-estradiol-4-S-glutathione [mitochondria] + 2-hydroxy-17beta-estradiol-4-S-glutathione [peroxisome] + 2-hydroxy-17beta-estradiol-4-S-glutathione [endoplasmic reticulum] + 2-hydroxy-3-methoxy-17beta-estradiol [cytosol] + 2-hydroxy-3-methoxyestrone [cytosol] + 2-hydroxyestradiol-17beta [lysosome] + 2-hydroxyestradiol-17beta [endoplasmic reticulum] + 2-hydroxyestrone-1-S-glutathione [cytosol] + 2-hydroxyestrone-1-S-glutathione [mitochondria] + 2-hydroxyestrone-1-S-glutathione [peroxisome] + 2-hydroxyestrone-1-S-glutathione [endoplasmic reticulum] + 2-hydroxyestrone-4-S-glutathione [cytosol] + 2-hydroxyestrone-4-S-glutathione [mitochondria] + 2-hydroxyestrone-4-S-glutathione [peroxisome] + 2-hydroxyestrone-4-S-glutathione [endoplasmic reticulum] + 2-methoxyestradiol-17beta [cytosol] + 2-methoxyestrone [cytosol] + 2-methoxyestrone [endoplasmic reticulum] + 3alpha,7alpha,12alpha,25-tetrahydroxy-5beta-cholestane-24-one [endoplasmic reticulum] + 3alpha-hydroxy-5alpha-pregnan-20-one [cytosol] + 3-monoiodo-L-thyronine [endoplasmic reticulum] + 3-O-methyldopa [cytosol] + 4-(2-amino-3-hydroxyphenyl)-4-oxobutanoic acid-O-glucoside [cytosol] + 4-(methylnitrosamino)-1-(1-oxido-3-pyridinyl)-1-butanone [cytosol] + 4,6,7-trihydroxy-1,2,3,4-tetrahydroisoquinoline [cytosol] + 4,6-dihydroxyquinoline [cytosol] + 4,8-dihydroxyquinoline [cytosol] + 4-hydroxy-17beta-estradiol-2-S-glutathione [cytosol] + 4-hydroxy-17beta-estradiol-2-S-glutathione [mitochondria] + 4-hydroxy-17beta-estradiol-2-S-glutathione [peroxisome] + 4-hydroxy-17beta-estradiol-2-S-glutathione [endoplasmic reticulum] + 4-hydroxy-2-nonenal [cytosol] + 4-hydroxyestrone-2-S-glutathione [cytosol] + 4-hydroxyestrone-2-S-glutathione [mitochondria] + 4-hydroxyestrone-2-S-glutathione [peroxisome] + 4-hydroxyestrone-2-S-glutathione [endoplasmic reticulum] + 4-methoxy-17beta-estradiol [cytosol] + 4-methoxyestrone [cytosol] + estrone-2,3-semiquinone [endoplasmic reticulum] + estrone-3,4-semiquinone [endoplasmic reticulum] + methaneselenol [cytosol] -> steroids [extracellular] | several | - | - | -
MAR10062: Protein pool for biomass reaction | 0.0721 glycyl-tRNA(gly) + 0.0801 L-alanyl-tRNA(ala) + 0.0512 L-arginyl-tRNA(arg) + 0.0375 L-asparaginyl-tRNA(asn) + 0.0556 L-aspartyl-tRNA(asp) + 0.0183 L-cysteinyl-tRNA(cys) + 0.0428 L-glutaminyl-tRNA(gln) + 0.0783 L-glutamyl-tRNA(glu) + 0.0228 L-histidyl-tRNA(his) + 0.0442 L-isoleucyl-tRNA(ile) + 0.0911 L-leucyl-tRNA(leu) + 0.0719 L-lysyl-tRNA(lys) + 0.0222 L-methionyl-tRNA(met) + 0.0368 L-phenylalanyl-tRNA(phe) + 0.051 L-prolyl-tRNA(pro) + 0.0661 L-seryl-tRNA(ser) + 0.0535 L-threonyl-tRNA(thr) + 0.0098 L-tryptophanyl-tRNA(trp) + 0.0281 L-tyrosyl-tRNA(tyr) + 0.0667 L-valyl-tRNA(val) -> 0.0801 tRNA(ala) + 0.0512 tRNA(arg) + 0.0375 tRNA(asn) + 0.0556 tRNA(asp) + 0.0183 tRNA(cys) + 0.0428 tRNA(gln) + 0.0783 tRNA(glu) + 0.0721 tRNA(gly) + 0.0228 tRNA(his) + 0.0442 tRNA(ile) + 0.0911 tRNA(leu) + 0.0719 tRNA(lys) + 0.0222 tRNA(met) + 0.0368 tRNA(phe) + 0.051 tRNA(pro) + 0.0661 tRNA(ser) + 0.0535 tRNA(thr) + 0.0098 tRNA(trp) + 0.0281 tRNA(tyr) + 0.0667 tRNA(val) + protein pool biomass | cytosol | - | - | -
MAR13082: Generic human cell biomass reaction | 45 ATP [cytosol] + 0.0267 DNA [nucleus] + 45 H2O [cytosol] + 0.1124 RNA [cytosol] + 0.4062 glycogen [cytosol] + 0.0012 cofactor pool biomass [cytosol] + 5.3375 protein pool biomass [cytosol] + 0.2212 lipid pool biomass [cytosol] + 0.4835 metabolite pool biomass [cytosol] -> 45 H+ [cytosol] + 45 Pi [cytosol] + biomass [cytosol] | several | - | - | -
MAR10063: Lipid pool for biomass reaction | 0.1155 cholesterol + 0.0115 cholesterol-ester pool + 0.0205 CL pool + 0.5029 PC-LD pool + 0.1905 PE-LD pool + 0.0692 PI pool + 0.019 PS-LD pool + 0.0613 SM pool + 0.0096 PG-CL pool -> lipid pool biomass | cytosol | - | - | -
MAR10064: Small metabolite pool for biomass reaction | 0.0043 (S)-dihydroorotate + 0.0014 2,3-bisphospho-D-glycerate + 0.0022 3-phospho-D-glycerate + 0.0025 3-phosphoserine + 0.0002 acetyl-CoA + 0.0033 ADP + 0.0046 AKG + 0.0404 alanine + 0.0002 AMP + 0.0015 arginine + 0.0012 asparagine + 0.0865 aspartate + 0.0271 ATP + 0.0034 citrate + 0.0234 CoA + 0.0052 CTP + 0.0005 cysteine + 0.0001 dAMP + 0.0002 dCMP + 0.0094 DHAP + 0.0088 fructose-1,6-bisphosphate + 0.0006 fructose-6-phosphate + 0.0028 fumarate + 0.0008 GAP + 0.0002 GDP + 0.0039 glucose-6-phosphate + 0.3694 glutamate + 0.0998 glutamine + 0.0215 glycine + 0.0001 GMP + 0.0179 GSH + 0.0001 GSSG + 0.0039 GTP + 0.0024 histidine + 0.0002 isocitrate + 0.0102 isoleucine + 0.0102 leucine + 0.0029 lysine + 0.0081 malate + 0.0037 methionine + 0.0029 NAD+ + 0.0004 NADH + 0.0002 NADP+ + 0.0004 NADPH + 0.0049 phenylalanine + 0.0102 phenylpyruvate + 0.0071 proline + 0.034 pyruvate + 0.0002 ribose-5-phosphate + 0.0282 serine + 0.0388 threonine + 0.001 tryptophan + 0.0054 tyrosine + 0.0008 UDP + 0.0088 UDP-glucose + 0.0006 UDP-glucuronate + 0.052 UDP-N-acetylglucosamine + 0.0102 UTP + 0.0088 valine -> metabolite pool biomass | cytosol | - | - | -
MAR10065: Cofactors and vitamins pool for biomass reaction | 0.0345 11-cis-retinol [cytosol] + 0.0172 18-hydroxy-all-trans-retinoate [cytosol] + 0.0172 18-hydroxy-all-trans-retinoate [endoplasmic reticulum] + 0.0172 24-oxo-1alpha,23,25-trihydroxyvitamin D3 [cytosol] + 0.0172 24-oxo-1alpha,23,25-trihydroxyvitamin D3 [mitochondria] + 0.0172 25-hydroxyvitamin D3-26,23-lactone [cytosol] + 0.0172 25-hydroxyvitamin D3-26,23-lactone [mitochondria] + 0.0345 3-carboxy-alpha-chromanol [cytosol] + 0.0172 4-hydroxyvitamin A1 [cytosol] + 0.0172 4-hydroxyvitamin A1 [endoplasmic reticulum] + 0.0172 4-OH-13-cis-retinal [cytosol] + 0.0172 4-OH-13-cis-retinal [endoplasmic reticulum] + 0.0172 4-OH-retinal [cytosol] + 0.0172 4-OH-retinal [endoplasmic reticulum] + 0.0345 4-oxo-13-cis-retinoate [endoplasmic reticulum] + 0.0172 4-oxo-9-cis-retinal [cytosol] + 0.0172 4-oxo-9-cis-retinal [endoplasmic reticulum] + 0.0172 4-oxo-9-cis-retinoyl-beta-glucuronide [cytosol] + 0.0172 4-oxo-9-cis-retinoyl-beta-glucuronide [endoplasmic reticulum] + 0.0172 4-oxo-all-trans-retinoate [cytosol] + 0.0172 4-oxo-all-trans-retinoate [endoplasmic reticulum] + 0.0345 4-oxoretinol [cytosol] + 0.0345 5,8-epoxy-13-cis-retinoate [cytosol] + 0.0345 9-cis-retinol [cytosol] + 0.0345 biotin [cytosol] + 0.0345 cobamide-coenzyme [mitochondria] + 0.0345 FADH2 [cytosol] + 0.0345 gamma-CEHC-glucuronide [cytosol] + 0.0345 heme [mitochondria] + 0.0345 L-carnitine [cytosol] + 0.0345 lipoic acid [cytosol] + 0.0345 N-retinylidene-N-retinylethanolamine [cytosol] + 0.0345 pyridoxal-phosphate [cytosol] + 0.0345 riboflavin [cytosol] + 0.0345 tetrahydrobiopterin [cytosol] + 0.0345 THF [cytosol] + 0.0345 thiamin-PP [cytosol] + 0.0345 ubiquinol [mitochondria] -> cofactor pool biomass [cytosol] | several | - | - | -